Stickland Reaction in an organism or community that the file does not name
Subsystem of AA2 (Toepfer-Lab/C7-maize-syncom), a genome-scale metabolic model of an organism or community that the file does not name. It holds 3 reactions and 3 genes.
The model file names no subsystems; reactions are grouped by the subsystem or pathway that their identifiers have in BiGG, VMH, KEGG or MetaCyc, so a group may be only a fragment of its pathway.

- (S)-3-Methyl-2-oxopentanoate + L-Glutamate <=> 2-Oxoglutarate + L-Isoleucine in the cytosol. Branched-chain-amino-acid transaminase, encoded by WP_079212123.1.
- 2-Oxoglutarate + D-Alanine <=> D-Glutamate + Pyruvate in the cytosol. D-alanine transaminase (EC 2.6.1.21), encoded by WP_039860071.1 or WP_079210959.1. Rhea 15869, 15870; KEGG R01148; MetaNetX MNXR95696.
- (S)-3-Methyl-2-oxopentanoate + CoA + 4 H+ + NAD+ => CO2 + 2-methylbutanoyl-CoA + NADH in the cytosol. OIVD2E, no gene assigned.